Propanoate metabolism in Escherichia coli P0305260 8
Subsystem of AGORA2 Escherichia coli P0305260 8, a genome-scale metabolic model of Escherichia coli P0305260 8, version 2.01. It holds 11 reactions and 14 genes.

1. Acetoacetyl Coenzyme A:Acetate Coa-Transferase, EC 6.2.1.16
   Acetoacetate + ATP + CoA → Acetoacetyl-CoA + AMP + Diphosphate  (cytosol)
   Genes: unknown gene and ECP03052608_RS12450

2. Methylmalonyl-CoA mutase, EC 5.4.99.2
   Succinyl-CoA ⇌ (R)-methylmalonyl-CoA(5-)  (cytosol)
   Genes: ECP03052608_RS07440

3. 2-Oxobutanoate formate lyase, EC 2.3.1.54
   2-Oxobutanoate + CoA → Formate + Propanoyl-CoA  (cytosol)
   Genes: (ECP03052608_RS06345 or ECP03052608_RS02265 or ECP03052608_RS16745 or ECP03052608_RS17210) or ECP03052608_RS06345

4. 2-Methylcitrate Synthase, EC 2.3.3.5
   H2O + Oxaloacetate + Propanoyl-CoA → 2-methylcitrate(3-) + CoA + H+  (cytosol)
   Genes: ECP03052608_RS19750

5. 2-methylcitrate dehydratase, EC 4.2.1.79
   2-methylcitrate(3-) → (Z)-but-2-ene-1,2,3-tricarboxylate + H2O  (cytosol)
   Genes: ECP03052608_RS19745

6. 2-methylisocitrate dehydratase, EC 4.2.1.99
   (Z)-but-2-ene-1,2,3-tricarboxylate + H2O → (2S,3R)-3-hydroxybutane-1,2,3-tricarboxylate  (cytosol)

7. methylisocitrate lyase, EC 4.1.3.30
   (2S,3R)-3-hydroxybutane-1,2,3-tricarboxylate ⇌ Pyruvate + Succinate  (cytosol)
   Genes: ECP03052608_RS19755

8. Phosphate acetyltransferase, EC 2.3.1.8
   phosphate + Propanoyl-CoA → CoA + Propanoyl phosphate  (cytosol)
   Genes: ECP03052608_RS10210

9. Propionate kinase, EC 2.7.2.1
   ADP + Propanoyl phosphate ⇌ ATP + Propionate  (cytosol)
   Genes: (ECP03052608_RS10215 or ECP03052608_RS06340) or ECP03052608_RS06340

10. Acetate Coenzyme A Ligase (ADP-Forming), EC 6.2.1.13
   ATP + CoA + Propionate → ADP + phosphate + Propanoyl-CoA  (cytosol)
   Genes: ECP03052608_RS19740 and ECP03052608_RS01675

11. Acetyl Coenzyme A Synthase (Propionate), EC 6.2.1.17
   ATP + CoA + Propionate → AMP + Propanoyl-CoA + Diphosphate  (cytosol)
   Genes: ECP03052608_RS19740

Genes: ECP03052608_RS12450, ECP03052608_RS19740, ECP03052608_RS01675, ECP03052608_RS19745, ECP03052608_RS19755, ECP03052608_RS19750, ECP03052608_RS07440, ECP03052608_RS06345, ECP03052608_RS02265, ECP03052608_RS16745, ECP03052608_RS17210, ECP03052608_RS10215, ECP03052608_RS06340, ECP03052608_RS10210